beta-D-glucuronide and D-glucuronate degradation in an organism or community that the file does not name
Subsystem of GCA_000026225.1 (dienerlab/2026_strain_course), a genome-scale metabolic model of an organism or community that the file does not name. It holds 4 reactions and 1 gene.

- Glucuronate ⇌ D-Fructuronate in the cytosol. D-glucuronate aldose-ketose-isomerase (EC 5.3.1.12), encoded by CU928158_2_4151.
- beta-D-Glucuronic acid ⇌ D-Fructuronate in the cytosol. D-glucuronate aldose-ketose-isomerase (EC 5.3.1.12), encoded by CU928158_2_4151.
- D-Galacturonate ⇌ D-Tagaturonate in the cytosol. D-Galacturonate aldose-ketose-isomerase (EC 5.3.1.12), encoded by CU928158_2_4151.
- galacturonate ⇌ D-Tagaturonate in the cytosol. D-Galacturonate aldose-ketose-isomerase (EC 5.3.1.12), encoded by CU928158_2_4151.